Published model iMM1415: Cell Envelope Biosynthesis
Organism: Mus musculus
10 reactions and 10 genes.
The model file names no subsystems; reactions are grouped by the subsystem or pathway that their identifiers have in BiGG, VMH, KEGG or MetaCyc, so a group may be only a fragment of its pathway.

1. Glucose-1-phosphate thymidylyltransferase (G1PTT), EC 2.7.7.24
   DTTP C10H13N2O14P3 + D-Glucose 1-phosphate + H+ -> DTDPglucose + Diphosphate  (cytosol)

2. DTDPglucose 4,6-dehydratase (TDPGDH), EC 4.2.1.46
   DTDPglucose -> DTDP-4-dehydro-6-deoxy-D-glucose + H2O  (cytosol)
   Genes: Tgds

3. DTDP-4-dehydrorhamnose 3,5-epimerase (TDPDRE), EC 5.1.3.13
   DTDP-4-dehydro-6-deoxy-D-glucose -> DTDP-4-dehydro-6-deoxy-L-mannose  (cytosol)

4. DTDP-4-dehydrorhamnose reductase (TDPDRR), EC 1.1.1.133
   DTDP-4-dehydro-6-deoxy-L-mannose + H+ + NADPH -> DTDP-L-rhamnose + NADP+  (cytosol)

5. Glutamine-fructose-6-phosphate transaminase (GF6PTA), EC 2.6.1.16
   D-Fructose 6-phosphate + L-Glutamine -> D-Glucosamine 6-phosphate + L-Glutamate  (cytosol)
   Genes: Gfpt1 or Gfpt2

6. Mannose-1-phosphate guanylyltransferase (GDP) (MAN1PT2), EC 2.7.7.22
   GDP C10H12N5O11P2 + H+ + D-Mannose 1-phosphate -> GDP-D-mannose + Phosphate  (cytosol)
   Genes: Gmppa or Gmppa or Gmppb or Gmppb

7. GDP-D-mannose dehydratase (GMAND), EC 4.2.1.47
   GDP-D-mannose -> GDP-4-dehydro-6-deoxy-D-mannose + H2O  (cytosol)
   Genes: Gmds

8. Myo-inositol 1-phosphatase (MI1PP), EC 3.1.3.25
   H2O + 1D-myo-Inositol 1-phosphate -> Myo-Inositol + Phosphate  (cytosol)
   Genes: Impa1 or Impa2

9. UDP-N-acetylglucosamine diphosphorylase (UAGDP), EC 2.7.7.23
   N-Acetyl-D-glucosamine 1-phosphate + H+ + UTP C9H11N2O15P3 -> Diphosphate + UDP-N-acetyl-D-glucosamine  (cytosol)
   Genes: Uap1

10. UDPglucose 6-dehydrogenase (UDPGD), EC 1.1.1.22
   H2O + 2 NAD+ + UDPglucose -> 3 H+ + 2 NADH + UDP-D-glucuronate  (cytosol)
   Genes: Ugdh

Genes: Gfpt1, Gfpt2, Gmds, Gmppa, Gmppb, Impa1, Impa2, Tgds, Uap1, Ugdh